# Valine, leucine and isoleucine degradation - Acinetobacter sp. C26M
KEGG pathway accz00280
Organism: Acinetobacter sp. C26M
Projected from a reference pathway through KEGG orthologs, so not all of it need apply to this organism.
Only part of this genome's gene assignments is listed here.
Class: Metabolism > Amino acid metabolism

Reactions
- Enzyme N6-(dihydrolipoyl)lysine => Enzyme N6-(lipoyl)lysine. Enzyme N6-(dihydrolipoyl)lysine + NAD+ <=> Enzyme N6-(lipoyl)lysine + NADH + H+ (R07618, EC 1.8.1.4). Catalysed by dihydrolipoyl dehydrogenase: lpdA (NDN11_13990).
- 2-Methylbut-2-enoyl-CoA => (2S,3S)-3-Hydroxy-2-methylbutanoyl-CoA. (2S,3S)-3-Hydroxy-2-methylbutanoyl-CoA <=> 2-Methylbut-2-enoyl-CoA + H2O (R04204, EC 4.2.1.17). Catalysed by 3-hydroxyacyl-CoA dehydrogenase / enoyl-CoA hydratase / 3-hydroxybutyryl-CoA epimerase / enoyl-CoA isomerase: fadB (NDN11_16505).
- (2S,3S)-3-Hydroxy-2-methylbutanoyl-CoA <=> 2-Methylacetoacetyl-CoA. (2S,3S)-3-Hydroxy-2-methylbutanoyl-CoA + NAD+ <=> 2-Methylacetoacetyl-CoA + NADH + H+ (R04203, EC 1.1.1.35). Catalysed by 3-hydroxyacyl-CoA dehydrogenase / enoyl-CoA hydratase / 3-hydroxybutyryl-CoA epimerase / enoyl-CoA isomerase: fadB.
- 2-Methylacetoacetyl-CoA => Propanoyl-CoA + Acetyl-CoA. Propanoyl-CoA + Acetyl-CoA <=> CoA + 2-Methylacetoacetyl-CoA (R00927, EC 2.3.1.16). Catalysed by acetyl-CoA acyltransferase: fadA (NDN11_16510).
- Acetyl-CoA <=> Acetoacetyl-CoA. 2 Acetyl-CoA <=> CoA + Acetoacetyl-CoA (R00238, EC 2.3.1.16). Catalysed by acetyl-CoA acyltransferase: fadA.
- 2-Methylprop-2-enoyl-CoA => (S)-3-Hydroxyisobutyryl-CoA. 2-Methylprop-2-enoyl-CoA + H2O <=> (S)-3-Hydroxyisobutyryl-CoA (R04224, EC 4.2.1.17). Catalysed by 3-hydroxyacyl-CoA dehydrogenase / enoyl-CoA hydratase / 3-hydroxybutyryl-CoA epimerase / enoyl-CoA isomerase: fadB.
- (S)-3-Hydroxyisobutyrate <=> (S)-Methylmalonate semialdehyde. (S)-3-Hydroxyisobutyrate + NAD+ <=> (S)-Methylmalonate semialdehyde + NADH + H+ (R05066, EC 1.1.1.31). Catalysed by 3-hydroxyisobutyrate dehydrogenase: mmsB (NDN11_17495).
- 3-Methylcrotonyl-CoA <=> 3-Hydroxyisovaleryl-CoA. 3-Hydroxyisovaleryl-CoA <=> 3-Methylcrotonyl-CoA + H2O (R04137, EC 4.2.1.17). Catalysed by 3-hydroxyacyl-CoA dehydrogenase / enoyl-CoA hydratase / 3-hydroxybutyryl-CoA epimerase / enoyl-CoA isomerase: fadB.
